One subsystem of Path2Models BMID000000142478, a genome-scale metabolic model of Hydrogenobaculum sp. HO: 8 reactions and 7 genes.
The model assigns no subsystems; reactions are grouped by the KEGG pathway of their KEGG reaction, so a group may be only a fragment of its pathway. Arrows are two-way because the pipeline did not curate directions.

- L-cysteine zwitterion + [Enzyme]-cysteine <-> L-alanine zwitterion + [Enzyme]-S-sulfanylcysteine in the intracellular. L-cysteine:[ThiI] sulfurtransferase (EC 2.8.1.7), encoded by HydHO_1328.
- 2-Methyl-4-amino-5-hydroxymethylpyrimidine diphosphate + ADP <-> ATP + 4-amino-2-methyl-5-phosphonatomethylpyrimidine(2-) in the intracellular. ATP:4-amino-2-methyl-5-phosphomethylpyrimidine phosphotransferase (EC 2.7.4.7), encoded by HydHO_0299.
- H(+) + ADP + 4-amino-2-methyl-5-phosphonatomethylpyrimidine(2-) <-> ATP + 4-amino-5-hydroxymethyl-2-methylpyrimidine in the intracellular. ATP:4-amino-5-hydroxymethyl-2-methylpyrimidine 5-phosphotransferase (EC 2.7.1.49), encoded by HydHO_0299.
- 4-amino-5-hydroxymethyl-2-methylpyrimidine <-> 5-amino-1-(5-phosphonato-D-ribosyl)imidazol-3-ium in the intracellular. R03472, encoded by HydHO_1121.
- H(+) + 2-Methyl-4-amino-5-hydroxymethylpyrimidine diphosphate + 4-methyl-5-(2-phosphonatooxyethyl)thiazole(2-) <-> diphosphate(3-) + thiamine(1+) monophosphate(2-) in the intracellular. 2-methyl-4-amino-5-hydroxymethylpyrimidine-diphosphate:4-methyl-5-(2-phosphoethyl)-thiazole 2-methyl-4-aminopyridine-5-methenyltransferase (EC 2.5.1.3), encoded by HydHO_1168 or HydHO_1512.
- ATP + thiamine(1+) monophosphate(2-) <-> ADP + Thiamine diphosphate in the intracellular. ATP:thiamin-phosphate phosphotransferase (EC 2.7.4.16), encoded by HydHO_0466.
- H2O + Thiamine diphosphate <-> H(+) + thiamine(1+) monophosphate(2-) + phosphate in the intracellular. Thiamin diphosphate phosphohydrolase (EC 3.6.1.15), encoded by HydHO_0466.
- H(+) + pyruvate + D-glyceraldehyde 3-phosphate <-> CO(2) + 1-deoxy-D-xylulose 5-phosphate(2-) in the intracellular. 1-Deoxy-D-xylulose-5-phosphate pyruvate-lyase (carboxylating) (EC 2.2.1.7), encoded by HydHO_1056.

Subsystem: Thiamine metabolism